One subsystem of Generated by homology with MetaCyc database (JunGeng/Microbiota-D3), a genome-scale metabolic model of Odoribacter splanchnicus DSM 20712: 4 reactions and 5 genes.

- NADH + H+ + succinate semialdehyde → 4-hydroxybutanoate + NAD+ in the system. 4-hydroxybutyrate dehydrogenase;succinate semialdehyde reductase (EC 1.1.1.61), encoded by CKW01_RS10480 [WP_013612258.1]. Rhea 23950; KEGG R01644.
- 4-hydroxybutanoate + acetyl-CoA → 4-hydroxybutanoyl-CoA + acetate in the system. 4-hydroxybutyrate coenzyme A transferase;4-hydroxybutyrate CoA-transferase, encoded by CKW01_RS10485 [WP_013612259.1]. KEGG R05336.
- 4-hydroxybutanoyl-CoA → crotonyl-CoA + H2O in the system. 4-hydroxybutanoyl-CoA dehydratase;4-hydroxybutyryl-CoA dehydratase (EC 4.2.1.120), encoded by CKW01_RS10495 [WP_013612261.1]. Rhea 26533; KEGG R05337.
- butanoyl-CoA + ETF-Oxidized + H+ ⇌ crotonyl-CoA + ETF-Reduced in the system. butyryl-CoA dehydrogenase;butanoyl-CoA dehydrogenase (EC 1.3.8.1), encoded by CKW01_RS10455 [WP_013612253.1] or CKW01_RS16170 [WP_013613326.1]. PMID 13130521, 13319294, 13130522, 7601336. Rhea 24006; KEGG R01178.

Genes: CKW01_RS10495, CKW01_RS10485, CKW01_RS10480, CKW01_RS10455, CKW01_RS16170

Subsystem: 4-aminobutanoate degradation V